One subsystem of AGORA2 Helicobacter pylori R046Wa, a genome-scale metabolic model of Helicobacter pylori R046Wa, version 2.01: 10 reactions and 10 genes.
Reactions are grouped by the subsystem they have in other AGORA2 strains.

- 5-Hydroxyisourate + H2O <-> 5-Hydroxy-2-oxo-4-ureido-2,5-dihydro-1H-imidazole-5-carboxylate + H+ in the cytoplasm. 5-Hydroxyisourate amidohydrolase, encoded by OUO_RS05025 or WP_000924837.1 or OUO_RS07175.
- Nebularine + phosphate <-> Purine + alpha-D-Ribose 1-phosphate in the cytoplasm. Purine nucleoside:orthophosphate ribosyltransferase, encoded by WP_000187705.1 or WP_000725407.1.
- Guanosine + phosphate <-> Guanine + alpha-D-Ribose 1-phosphate in the cytoplasm. Purine-Nucleoside Phosphorylase (Guanosine) (EC 2.4.2.1, 2.4.2.15), encoded by OUO_RS07525 or WP_000187705.1 or WP_000725407.1 or WP_000404089.1.
- Deoxyguanosine + phosphate <-> 2-Deoxy-D-ribose 1-phosphate + Guanine in the cytoplasm. Purine-Nucleoside Phosphorylase (Deoxyguanosine) (EC 2.4.2.1, 2.4.2.4), encoded by OUO_RS07525 or WP_000725407.1 or WP_000187705.1.
- 2-deoxyadenosine + phosphate <-> 2-Deoxy-D-ribose 1-phosphate + Adenine in the cytoplasm. Purine-Nucleoside Phosphorylase (Deoxyadenosine) (EC 2.4.2.1), encoded by OUO_RS07525 or WP_000725407.1 or WP_000187705.1.
- Deoxyinosine + phosphate <-> 2-Deoxy-D-ribose 1-phosphate + Hypoxanthine in the cytoplasm. Purine-Nucleoside Phosphorylase (Deoxyinosine) (EC 2.4.2.1, 2.4.2.4), encoded by OUO_RS07525 or WP_000187705.1 or WP_000725407.1.
- Inosine + phosphate <-> Hypoxanthine + alpha-D-Ribose 1-phosphate in the cytoplasm. Purine-Nucleoside Phosphorylase (Inosine) (EC 2.4.2.1, 2.4.2.15), encoded by OUO_RS07525 or WP_000725407.1 or WP_000187705.1 or WP_000404089.1.
- 5-Ureido-4-imidazole carboxylate + H2O + 2 H+ <-> 4-Amino-5-imidazolecarboxylic acid + CO2 + Ammonium in the cytoplasm. 5-Ureido-4-imidazole carboxylate hydrolase, encoded by OUO_RS09930 or WP_000827267.1.
- H2O + Ureidoglycine <-> Ammonium + (-)-Ureidoglycolate in the cytoplasm. Ureidoglycine aminohydrolase (EC 3.5.3.26), encoded by OUO_RS09930 or WP_000827267.1.
- Diphosphate + Xanthosine 5-phosphate <-> 5-Phospho-alpha-D-ribose 1-diphosphate + Xanthine in the cytoplasm. Xanthine phosphoribosyltransferase, reversible (EC 2.4.2.22, 2.4.2.8), encoded by OUO_RS05740.

Subsystem: Purine catabolism